A KEGG organism pathway
Organism: Xylella fastidiosa subsp. sandyi Ann-1 (Prokaryotes > Bacteria > other Gammaproteobacteria > Xylella)
Genes are placed on KEGG's reference pathway by orthology. The organism may not use every step.

Reactions:
- L-Aspartate => 4-Phospho-L-aspartate. ATP + L-Aspartate <=> ADP + 4-Phospho-L-aspartate (R00480, EC 2.7.2.4). Catalysed by bifunctional aspartokinase / homoserine dehydrogenase 1: D934_05890; bifunctional diaminopimelate decarboxylase / aspartate kinase: D934_03155.
- Sulfate => Adenylyl sulfate. ATP + Sulfate <=> Diphosphate + Adenylyl sulfate (R00529, EC 2.7.7.4). Catalysed by bifunctional enzyme CysN/CysC: D934_10565; sulfate adenylyltransferase subunit 2: D934_10570.
- Pyruvate + L-Aspartate 4-semialdehyde => (2S,4S)-4-Hydroxy-2,3,4,5-tetrahydrodipicolinate. L-Aspartate 4-semialdehyde + Pyruvate <=> (2S,4S)-4-Hydroxy-2,3,4,5-tetrahydrodipicolinate + H2O (R10147, EC 4.3.3.7). Catalysed by 4-hydroxy-tetrahydrodipicolinate synthase: D934_05375.
- (2S,4S)-4-Hydroxy-2,3,4,5-tetrahydrodipicolinate => 2,3,4,5-Tetrahydrodipicolinate. 2,3,4,5-Tetrahydrodipicolinate + NAD+ + H2O <=> (2S,4S)-4-Hydroxy-2,3,4,5-tetrahydrodipicolinate + NADH + H+ (R04198, EC 1.17.1.8). Catalysed by 4-hydroxy-tetrahydrodipicolinate reductase: D934_03100.
- (2S,4S)-4-Hydroxy-2,3,4,5-tetrahydrodipicolinate => 2,3,4,5-Tetrahydrodipicolinate. 2,3,4,5-Tetrahydrodipicolinate + NADP+ + H2O <=> (2S,4S)-4-Hydroxy-2,3,4,5-tetrahydrodipicolinate + NADPH + H+ (R04199, EC 1.17.1.8). Catalysed by 4-hydroxy-tetrahydrodipicolinate reductase: D934_03100.

Other genes on the map:
- D934_04310: semialdehyde dehydrogenase [K00133; EC 1.2.1.11]

This pathway is Monobactam biosynthesis - Xylella fastidiosa subsp. sandyi Ann-1.
KEGG pathway xfs00261
Class: Metabolism > Biosynthesis of other secondary metabolites

Monobactams are beta-lactam antibiotics containing a monocyclic beta-lactam nucleus, which is structurally different from penicillin and cephalosporin core structures with another fused ring. This diagram shows biosynthesis of nocardicin A, a naturally occurring monobactam, via the pentapeptide formed by condensation of L-4-hydroxyphenylglycine (L-pHPG), L-arginine and L-serine. Other naturally occurring monobactams are also shown but the biosynthetic pathway is not yet fully characterized. Sulfazecin and other 3-aminomonobactamic acid derivatives are derived from serine or threonine, and tabtoxinine-beta-lactam is a phytotoxin. Aztreonam, a synthetic monobactam originally isolated as SQ 26,180 from Chromobacterium violaceum, is the first clinically used monobactam.
